# Cardiolipin Biosynthesis CL(13:0/i-13:0/24:0/i-24:0) (SMP0197157)

Organism: Homo sapiens
Category: Metabolite Pathway / Metabolic

## Summary
Cardiolipin (CL) is an important component of the inner mitochondrial membrane where it constitutes about 20% of the total lipid composition. It is essential for the optimal function of numerous enzymes that are involved in mitochondrial energy metabolism (Wikipedia). Cardiolipin biosynthesis occurs mainly in the mitochondria, but there also exists an alternative synthesis route for CDP-diacylglycerol that takes place in the endoplasmic reticulum. This second route may supplement this pathway. All membrane-localized enzymes are coloured dark green in the image. First, dihydroxyacetone phosphate (or glycerone phosphate) from glycolysis is used by the cytosolic enzyme glycerol-3-phosphate dehydrogenase [NAD(+)] to synthesize sn-glycerol 3-phosphate. Second, the mitochondrial outer membrane enzyme glycerol-3-phosphate acyltransferase esterifies an acyl-group to the sn-1 position of sn-glycerol 3-phosphate to form 1-acyl-sn-glycerol 3-phosphate (lysophosphatidic acid or LPA). Third, the enzyme 1-acyl-sn-glycerol-3-phosphate acyltransferase converts LPA into phosphatidic acid (PA or 1,2-diacyl-sn-glycerol 3-phosphate) by esterifying an acyl-group to the sn-2 position of the glycerol backbone. PA is then transferred to the inner mitochondrial membrane to continue cardiolipin synthesis. Fourth, magnesium-dependent phosphatidate cytidylyltransferase catalyzes the conversion of PA into CDP-diacylglycerol. Fifth, CDP-diacylglycerol--glycerol-3-phosphate 3-phosphatidyltransferase synthesizes phosphatidylglycerophosphate (PGP). Sixth, phosphatidylglycerophosphatase and protein-tyrosine phosphatase dephosphorylates PGP to form phosphatidylglycerol (PG). Last, cardiolipin synthase catalyzes the synthesis of cardiolipin by transferring a phosphatidyl group from a second CDP-diacylglycerol to PG. It requires a divalent metal cation cofactor.

## References
PMID 16678169, PMID 21173190, PMID 22409430, PMID 18238778, PMID 24549054, PMID 7772607, PMID 14702039, PMID 17974005